# Pantothenate and CoA biosynthesis - Providencia stuartii ATCC 33672
KEGG pathway psx00770
Organism: Providencia stuartii ATCC 33672 (Prokaryotes > Bacteria > Enterobacteria > Providencia)
Derived from the reference map by orthology, which does not show that the pathway is active here.
Class: Metabolism > Metabolism of cofactors and vitamins

Pantothenate biosynthesis, valine/L-aspartate => pantothenate (module M00119, complete in this genome)
1. L-Valine <=> 3-Methyl-2-oxobutanoic acid. L-Valine + 2-Oxoglutarate <=> 3-Methyl-2-oxobutanoic acid + L-Glutamate (R01214, EC 2.6.1.42). Catalysed by branched-chain amino acid aminotransferase: ilvE (DR96_862).
2. 3-Methyl-2-oxobutanoic acid => 2-Dehydropantoate. 5,10-Methylenetetrahydrofolate + 3-Methyl-2-oxobutanoic acid + H2O <=> Tetrahydrofolate + 2-Dehydropantoate (R01226, EC 2.1.2.11). Catalysed by 3-methyl-2-oxobutanoate hydroxymethyltransferase: panB (DR96_136).
3. 2-Dehydropantoate <=> (R)-Pantoate. (R)-Pantoate + NADP+ <=> 2-Dehydropantoate + NADPH + H+ (R02472, EC 1.1.1.169). Catalysed by 2-dehydropantoate 2-reductase: panE (DR96_1887).
4. New starting compound: L-Aspartate => beta-Alanine. L-Aspartate <=> beta-Alanine + CO2 (R00489, EC 4.1.1.11). Catalysed by aspartate 1-decarboxylase: panD (DR96_138).
5. (R)-Pantoate + beta-Alanine => Pantothenate. ATP + (R)-Pantoate + beta-Alanine <=> AMP + Diphosphate + Pantothenate (R02473, EC 6.3.2.1). Catalysed by pantoate--beta-alanine ligase: panC (DR96_137).

Coenzyme A biosynthesis, pantothenate => CoA (module M00120, complete in this genome)
1. Pantothenate => D-4'-Phosphopantothenate. ATP + Pantothenate <=> ADP + D-4'-Phosphopantothenate (R03018, EC 2.7.1.33). Catalysed by type I pantothenate kinase: coaA (DR96_926).
2. D-4'-Phosphopantothenate => (R)-4'-Phosphopantothenoyl-L-cysteine. CTP + D-4'-Phosphopantothenate + L-Cysteine <=> CMP + Diphosphate + (R)-4'-Phosphopantothenoyl-L-cysteine (R04231, EC 6.3.2.5). Catalysed by phosphopantothenoylcysteine decarboxylase / phosphopantothenate---cysteine ligase: coaBC (DR96_1053).
3. (R)-4'-Phosphopantothenoyl-L-cysteine => Pantetheine 4'-phosphate. (R)-4'-Phosphopantothenoyl-L-cysteine <=> Pantetheine 4'-phosphate + CO2 (R03269, EC 4.1.1.36). Catalysed by phosphopantothenoylcysteine decarboxylase / phosphopantothenate---cysteine ligase: coaBC.
4. Pantetheine 4'-phosphate <=> Dephospho-CoA. ATP + Pantetheine 4'-phosphate <=> Diphosphate + Dephospho-CoA (R03035, EC 2.7.7.3). Catalysed by pantetheine-phosphate adenylyltransferase: coaD (DR96_1037).
5. Dephospho-CoA => CoA. ATP + Dephospho-CoA <=> ADP + CoA (R00130, EC 2.7.1.24). Catalysed by dephospho-CoA kinase: coaE (DR96_3919).

Further reactions
Pantetheine 4'-phosphate <=> Dephospho-CoA. Dephospho-CoA + H2O <=> Pantetheine 4'-phosphate + AMP (R03036, EC 3.6.1.9). Catalysed by nucleoside triphosphate diphosphatase: mazG (DR96_120).
CoA + Apo-[acyl-carrier protein] => Acyl-carrier protein + Adenosine 3',5'-bisphosphate. CoA + Apo-[acyl-carrier protein] <=> Adenosine 3',5'-bisphosphate + Acyl-carrier protein (R01625, EC 2.7.8.7). Catalysed by holo-[acyl-carrier protein] synthase: acpS (DR96_3795).
Acyl-carrier protein => Pantetheine 4'-phosphate + Apo-[acyl-carrier protein]. Acyl-carrier protein + H2O <=> Pantetheine 4'-phosphate + Apo-[acyl-carrier protein] (R01623, EC 3.1.4.14). Catalysed by acyl carrier protein phosphodiesterase: DR96_1871.
Pyruvate => (S)-2-Acetolactate. (S)-2-Acetolactate + CO2 <=> 2 Pyruvate (R00226, EC 2.2.1.6). Catalysed by acetolactate synthase I/II/III large subunit: ilvB (DR96_1598), DR96_2713, ilvB (DR96_3944), ilvB (DR96_864); acetolactate synthase I/III small subunit: ilvN (DR96_1599), ilvN (DR96_3943); acetolactate synthase II small subunit: ilvM (DR96_863).
(S)-2-Acetolactate => (R)-2,3-Dihydroxy-3-methylbutanoate. (R)-2,3-Dihydroxy-3-methylbutanoate + NADP+ <=> (S)-2-Acetolactate + NADPH + H+ (R04439, EC 1.1.1.86). Catalysed by ketol-acid reductoisomerase: ilvC (DR96_858).
(R)-2,3-Dihydroxy-3-methylbutanoate => 3-Methyl-2-oxobutanoic acid. (R)-2,3-Dihydroxy-3-methylbutanoate <=> 3-Methyl-2-oxobutanoic acid + H2O (R04441, EC 4.2.1.9). Catalysed by dihydroxy-acid dehydratase: ilvD (DR96_861).
3-Ureidopropionate => beta-Alanine. 3-Ureidopropionate + H2O <=> beta-Alanine + CO2 + Ammonia (R00905, EC 3.5.1.6). Catalysed by beta-ureidopropionase / N-carbamoyl-L-amino-acid hydrolase: DR96_2744.
Pantetheine => Pantetheine 4'-phosphate. ATP + Pantetheine <=> ADP + Pantetheine 4'-phosphate (R02971, EC 2.7.1.33). Catalysed by type I pantothenate kinase: coaA.
N-((R)-Pantothenoyl)-L-cysteine => (R)-4'-Phosphopantothenoyl-L-cysteine. ATP + N-((R)-Pantothenoyl)-L-cysteine <=> ADP + (R)-4'-Phosphopantothenoyl-L-cysteine (R04391, EC 2.7.1.33). Catalysed by type I pantothenate kinase: coaA.

Modules complete in this genome
Valine/isoleucine biosynthesis, pyruvate => valine / 2-oxobutanoate => isoleucine (M00019)
Pantothenate biosynthesis, valine/L-aspartate => pantothenate (M00119)
Coenzyme A biosynthesis, pantothenate => CoA (M00120)
